KBase model GCF_000299455.1: Thiamine metabolism
Organism: Escherichia coli O104:H4 str. 2011C-3493
7 reactions and 6 genes.
The model file names no subsystems; reactions are grouped by the subsystem or pathway that their identifiers have in BiGG, VMH, KEGG or MetaCyc, so a group may be only a fragment of its pathway.

1. ATP:4-amino-5-hydroxymethyl-2-methylpyrimidine 5-phosphotransferase (rxn02484_c0), EC 2.7.1.49
   ATP + Toxopyrimidine <=> ADP + H+ + 4-Amino-5-phosphomethyl-2-methylpyrimidine  (cytosol)
   Genes: O3K_08930

2. ATP:4-amino-2-methyl-5-phosphomethylpyrimidine phosphotransferase (rxn03108_c0), EC 2.7.4.7
   ATP + H+ + 4-Amino-5-phosphomethyl-2-methylpyrimidine <=> ADP + 4-Amino-2-methyl-5-diphosphomethylpyrimidine  (cytosol)
   Genes: O3K_08930

3. 2-methyl-4-amino-5-hydroxymethylpyrimidine-diphosphate:4-methyl-5-(2-phosphoethyl)-thiazole 2-methyl-4-aminopyridine-5-methenyltransferase (rxn02305_c0), EC 2.5.1.3
   4-Methyl-5--2-phosphoethyl-thiazole + 4-Amino-2-methyl-5-diphosphomethylpyrimidine <=> PPi + Thiamine phosphate  (cytosol)
   Genes: O3K_23890

4. ATP:thiamin-phosphate phosphotransferase (rxn00438_c0), EC 2.7.4.16
   ATP + H+ + Thiamine phosphate <=> ADP + TPP  (cytosol)
   Genes: O3K_19420

5. ATP:thiamine phosphotransferase (rxn01538_c0), EC 2.7.1.89
   ATP + Thiamin <=> ADP + H+ + Thiamine phosphate  (cytosol)
   Genes: O3K_15030

6. 1-Deoxy-D-xylulose-5-phosphate pyruvate-lyase (carboxylating) (rxn03909_c0), EC 2.2.1.7
   Pyruvate + H+ + Glyceraldehyde3-phosphate => CO2 + 1-deoxy-D-xylulose5-phosphate  (cytosol)
   Genes: O3K_19405

7. ATP:4-methyl-5-(2-hydroxyethyl)-thiazole 2-phosphotransferase (rxn03075_c0), EC 2.7.1.50
   ATP + 4-Methyl-5--2-hydroxyethyl-thiazole <=> ADP + H+ + 4-Methyl-5--2-phosphoethyl-thiazole  (cytosol)
   Genes: O3K_08925

Genes: O3K_23890, O3K_08930, O3K_19405, O3K_08925, O3K_19420, O3K_15030